Cardiolipin Biosynthesis CL(12:0/i-13:0/a-21:0/i-24:0) (SMP0193354)

Organism: Homo sapiens
Category: Metabolite Pathway / Metabolic

Summary:
Cardiolipin (CL) is an important component of the inner mitochondrial membrane where it constitutes about 20% of the total lipid composition. It is essential for the optimal function of numerous enzymes that are involved in mitochondrial energy metabolism (Wikipedia). Cardiolipin biosynthesis occurs mainly in the mitochondria, but there also exists an alternative synthesis route for CDP-diacylglycerol that takes place in the endoplasmic reticulum. This second route may supplement this pathway. All membrane-localized enzymes are coloured dark green in the image. First, dihydroxyacetone phosphate (or glycerone phosphate) from glycolysis is used by the cytosolic enzyme glycerol-3-phosphate dehydrogenase [NAD(+)] to synthesize sn-glycerol 3-phosphate. Second, the mitochondrial outer membrane enzyme glycerol-3-phosphate acyltransferase esterifies an acyl-group to the sn-1 position of sn-glycerol 3-phosphate to form 1-acyl-sn-glycerol 3-phosphate (lysophosphatidic acid or LPA). Third, the enzyme 1-acyl-sn-glycerol-3-phosphate acyltransferase converts LPA into phosphatidic acid (PA or 1,2-diacyl-sn-glycerol 3-phosphate) by esterifying an acyl-group to the sn-2 position of the glycerol backbone. PA is then transferred to the inner mitochondrial membrane to continue cardiolipin synthesis. Fourth, magnesium-dependent phosphatidate cytidylyltransferase catalyzes the conversion of PA into CDP-diacylglycerol. Fifth, CDP-diacylglycerol--glycerol-3-phosphate 3-phosphatidyltransferase synthesizes phosphatidylglycerophosphate (PGP). Sixth, phosphatidylglycerophosphatase and protein-tyrosine phosphatase dephosphorylates PGP to form phosphatidylglycerol (PG). Last, cardiolipin synthase catalyzes the synthesis of cardiolipin by transferring a phosphatidyl group from a second CDP-diacylglycerol to PG. It requires a divalent metal cation cofactor.

Proteins:
Glycerol-3-phosphate dehydrogenase [NAD(+)], cytoplasmic (GPD1, P21695); 1-Acyl-sn-glycerol-3-phosphate acyltransferase epsilon (AGPAT5, Q9NUQ2); Phosphatidate cytidylyltransferase 2 (CDS2, O95674); CDP-diacylglycerol--glycerol-3-phosphate 3-phosphatidyltransferase, mitochondrial (PGS1, Q32NB8); Phosphatidylglycerophosphatase and protein-tyrosine phosphatase 1 (PTPMT1, Q8WUK0); Cardiolipin synthase (CRLS1, Q9UJA2); Glycerol-3-phosphate acyltransferase

Genes in the diagram:
GPAM

Metabolites:
CDP-DG(a-21:0/i-24:0); Coenzyme A; Cytidine monophosphate; Cytidine triphosphate; Dihydroxyacetone phosphate; Glycerol 3-phosphate; Hydrogen Ion; Isotridecanoyl-CoA; Lauroyl-CoA; LysoPA(12:0/0:0); NAD; NADH; PG(16:0/16:0); Phosphate; Pyrophosphate; Water

Reactions among these elements:
1. Dihydroxyacetone phosphate + NADH => Glycerol 3-phosphate + NAD; enzyme: Glycerol-3-phosphate dehydrogenase [NAD(+)], cytoplasmic (GPD1)
2. Lauroyl-CoA + Glycerol 3-phosphate => Coenzyme A + LysoPA(12:0/0:0); enzyme: Glycerol-3-phosphate acyltransferase (GPAM), glycerol-3-phosphate acyltransferase

References:
PMID 16678169, PMID 21173190, PMID 22409430, PMID 16460752, PMID 24549054, PMID 7772607, PMID 14702039, PMID 17974005